One subsystem of 512314.0 (lanl/friendlyNets), a genome-scale metabolic model of uncultured Roseburia sp.: 5 reactions and 11 genes.
The model file names no subsystems; reactions are grouped by the subsystem or pathway that their identifiers have in BiGG, VMH, KEGG or MetaCyc, so a group may be only a fragment of its pathway.

1. glycerol:NAD+ 2-oxidoreductase, EC 1.1.1.6
   NAD + Glycerol ⇌ Glycerone + NADH + H+  (cytosol)
   Genes: SCI54856.1 or SCI18376.1 or SCJ13119.1 or SCI18409.1

2. ATP:glycerone phosphotransferase, EC 2.7.1.29
   ATP + Glycerone → ADP + H+ + Glycerone-phosphate  (cytosol)
   Genes: SCJ13080.1 or SCI44310.1

3. ATP:glycerol 3-phosphotransferase, EC 2.7.1.30
   ATP + Glycerol → ADP + H+ + Glycerol-3-phosphate  (cytosol)
   Genes: SCJ01333.1

4. Glycerol:NAD+ oxidoreductase, EC 1.1.1.-, 1.1.1.1, 1.1.1.21
   NAD + Glycerol ⇌ NADH + H+ + D-Glyceraldehyde  (cytosol)
   Genes: SCI54523.1 or SCI88476.1 or SCI09707.1

5. D-Glyceraldehyde:NAD+ oxidoreductase, EC 1.2.1.3
   H2O + NAD + D-Glyceraldehyde → Glycerate + NADH + 2 H+  (cytosol)
   Genes: SCI54006.1

Genes: SCI54856.1, SCI18376.1, SCJ13119.1, SCI18409.1, SCJ01333.1, SCI54523.1, SCI88476.1, SCI09707.1, SCJ13080.1, SCI44310.1, SCI54006.1

Subsystem: Glycerolipid metabolism